Fatty acid biosynthesis - Planctomyces sp. SH-PL14
KEGG pathway pls00061
Organism: Planctomyces sp. SH-PL14 (Prokaryotes > Bacteria > Planctomycetota > Planctomyces)
Projected from a reference pathway through KEGG orthologs, so not all of it need apply to this organism.
Class: Metabolism > Lipid metabolism

## Fatty acid biosynthesis, elongation (module M00083, complete in this genome)
1. Acetyl-[acyl-carrier protein] + Malonyl-[acyl-carrier protein] => Acetoacetyl-[acp]. Acetyl-[acyl-carrier protein] + Malonyl-[acyl-carrier protein] <=> Acetoacetyl-[acp] + CO2 + Acyl-carrier protein (R04355, EC 2.3.1.179). Catalysed by 3-oxoacyl-[acyl-carrier-protein] synthase II: fabF_6 (VT03_29795), fabF_7 (VT03_29830), fabF_1 (VT03_03920), fabF_5 (VT03_25940), fabF_4 (VT03_23345), fabF_2 (VT03_04620), fabF_3 (VT03_20455).
2. Acetoacetyl-[acp] <=> (3R)-3-Hydroxybutanoyl-[acyl-carrier protein]. (3R)-3-Hydroxybutanoyl-[acyl-carrier protein] + NADP+ <=> Acetoacetyl-[acp] + NADPH + H+ (R04533, EC 1.1.1.100). Catalysed by 3-oxoacyl-[acyl-carrier protein] reductase: fabG_7 (VT03_12220), fabG_2 (VT03_07165), fabG_9 (VT03_20325), fabG_1 (VT03_01540).
3. (3R)-3-Hydroxybutanoyl-[acyl-carrier protein] <=> But-2-enoyl-[acyl-carrier protein]. (3R)-3-Hydroxybutanoyl-[acyl-carrier protein] <=> But-2-enoyl-[acyl-carrier protein] + H2O (R04428, EC 4.2.1.59). Catalysed by 3-hydroxyacyl-[acyl-carrier-protein] dehydratase: fabZ_3 (VT03_12215), fabZ_4 (VT03_12230), fabZ_1 (VT03_04845), fabZ_2 (VT03_07460).
4. But-2-enoyl-[acyl-carrier protein] <=> Butyryl-[acp]. Butyryl-[acp] + NAD+ <=> But-2-enoyl-[acyl-carrier protein] + NADH + H+ (R04429, EC 1.3.1.9). Catalysed by enoyl-[acyl-carrier protein] reductase I: fabI_1 (VT03_04070), fabI_2 (VT03_06460). Alternatively: Butyryl-[acp] + NADP+ <=> But-2-enoyl-[acyl-carrier protein] + NADPH + H+ (R04430, EC 1.3.1.10). Catalysed by enoyl-[acyl-carrier protein] reductase I: fabI_1, fabI_2.
5. Butyryl-[acp] + Malonyl-[acyl-carrier protein] => 3-Oxohexanoyl-[acp]. Butyryl-[acp] + Malonyl-[acyl-carrier protein] <=> 3-Oxohexanoyl-[acp] + CO2 + Acyl-carrier protein (R04952, EC 2.3.1.179). Catalysed by 3-oxoacyl-[acyl-carrier-protein] synthase II: fabF_6, fabF_7, fabF_1, fabF_5, fabF_4, fabF_2, fabF_3.
6. 3-Oxohexanoyl-[acp] <=> (3R)-3-Hydroxyhexanoyl-[acyl-carrier protein]. (3R)-3-Hydroxyhexanoyl-[acyl-carrier protein] + NADP+ <=> 3-Oxohexanoyl-[acp] + NADPH + H+ (R04953, EC 1.1.1.100). Catalysed by 3-oxoacyl-[acyl-carrier protein] reductase: fabG_7, fabG_2, fabG_9, fabG_1.
7. (3R)-3-Hydroxyhexanoyl-[acyl-carrier protein] <=> trans-Hex-2-enoyl-[acp]. (3R)-3-Hydroxyhexanoyl-[acyl-carrier protein] <=> trans-Hex-2-enoyl-[acp] + H2O (R04954, EC 4.2.1.59). Catalysed by 3-hydroxyacyl-[acyl-carrier-protein] dehydratase: fabZ_3, fabZ_4, fabZ_1, fabZ_2.
8. trans-Hex-2-enoyl-[acp] <=> Hexanoyl-[acp]. Hexanoyl-[acp] + NAD+ <=> trans-Hex-2-enoyl-[acp] + NADH + H+ (R04955, EC 1.3.1.9). Catalysed by enoyl-[acyl-carrier protein] reductase I: fabI_1, fabI_2. Alternatively: Hexanoyl-[acp] + NADP+ <=> trans-Hex-2-enoyl-[acp] + NADPH + H+ (R04956, EC 1.3.1.10). Catalysed by enoyl-[acyl-carrier protein] reductase I: fabI_1, fabI_2.
9. Hexanoyl-[acp] + Malonyl-[acyl-carrier protein] => 3-Oxooctanoyl-[acp]. Hexanoyl-[acp] + Malonyl-[acyl-carrier protein] <=> 3-Oxooctanoyl-[acp] + CO2 + Acyl-carrier protein (R04957, EC 2.3.1.179). Catalysed by 3-oxoacyl-[acyl-carrier-protein] synthase II: fabF_6, fabF_7, fabF_1, fabF_5, fabF_4, fabF_2, fabF_3.
10. 3-Oxooctanoyl-[acp] <=> (3R)-3-Hydroxyoctanoyl-[acyl-carrier protein]. (3R)-3-Hydroxyoctanoyl-[acyl-carrier protein] + NADP+ <=> 3-Oxooctanoyl-[acp] + NADPH + H+ (R04536, EC 1.1.1.100). Catalysed by 3-oxoacyl-[acyl-carrier protein] reductase: fabG_7, fabG_2, fabG_9, fabG_1.
11. (3R)-3-Hydroxyoctanoyl-[acyl-carrier protein] <=> trans-Oct-2-enoyl-[acp]. (3R)-3-Hydroxyoctanoyl-[acyl-carrier protein] <=> trans-Oct-2-enoyl-[acp] + H2O (R04537, EC 4.2.1.59). Catalysed by 3-hydroxyacyl-[acyl-carrier-protein] dehydratase: fabZ_3, fabZ_4, fabZ_1, fabZ_2.
12. trans-Oct-2-enoyl-[acp] <=> Octanoyl-[acp]. Octanoyl-[acp] + NAD+ <=> trans-Oct-2-enoyl-[acp] + NADH + H+ (R04958, EC 1.3.1.9). Catalysed by enoyl-[acyl-carrier protein] reductase I: fabI_1, fabI_2. Alternatively: Octanoyl-[acp] + NADP+ <=> trans-Oct-2-enoyl-[acp] + NADPH + H+ (R04959, EC 1.3.1.10). Catalysed by enoyl-[acyl-carrier protein] reductase I: fabI_1, fabI_2.
13. Octanoyl-[acp] + Malonyl-[acyl-carrier protein] => 3-Oxodecanoyl-[acp]. Octanoyl-[acp] + Malonyl-[acyl-carrier protein] <=> 3-Oxodecanoyl-[acp] + CO2 + Acyl-carrier protein (R04960, EC 2.3.1.179). Catalysed by 3-oxoacyl-[acyl-carrier-protein] synthase II: fabF_6, fabF_7, fabF_1, fabF_5, fabF_4, fabF_2, fabF_3.
14. 3-Oxodecanoyl-[acp] <=> (3R)-3-Hydroxydecanoyl-[acyl-carrier protein]. (3R)-3-Hydroxydecanoyl-[acyl-carrier protein] + NADP+ <=> 3-Oxodecanoyl-[acp] + NADPH (R04534, EC 1.1.1.100). Catalysed by 3-oxoacyl-[acyl-carrier protein] reductase: fabG_7, fabG_2, fabG_9, fabG_1.
15. (3R)-3-Hydroxydecanoyl-[acyl-carrier protein] <=> trans-Dec-2-enoyl-[acp]. (3R)-3-Hydroxydecanoyl-[acyl-carrier protein] <=> trans-Dec-2-enoyl-[acp] + H2O (R04535, EC 4.2.1.59). Catalysed by 3-hydroxyacyl-[acyl-carrier-protein] dehydratase: fabZ_3, fabZ_4, fabZ_1, fabZ_2.
16. trans-Dec-2-enoyl-[acp] <=> Decanoyl-[acp]. Decanoyl-[acp] + NAD+ <=> trans-Dec-2-enoyl-[acp] + NADH + H+ (R04961, EC 1.3.1.9). Catalysed by enoyl-[acyl-carrier protein] reductase I: fabI_1, fabI_2. Alternatively: Decanoyl-[acp] + NADP+ <=> trans-Dec-2-enoyl-[acp] + NADPH + H+ (R04962, EC 1.3.1.10). Catalysed by enoyl-[acyl-carrier protein] reductase I: fabI_1, fabI_2.
17. Decanoyl-[acp] + Malonyl-[acyl-carrier protein] => 3-Oxododecanoyl-[acp]. Decanoyl-[acp] + Malonyl-[acyl-carrier protein] <=> 3-Oxododecanoyl-[acp] + CO2 + Acyl-carrier protein (R04963, EC 2.3.1.179). Catalysed by 3-oxoacyl-[acyl-carrier-protein] synthase II: fabF_6, fabF_7, fabF_1, fabF_5, fabF_4, fabF_2, fabF_3.
18. 3-Oxododecanoyl-[acp] <=> (3R)-3-Hydroxydodecanoyl-[acyl-carrier protein]. (3R)-3-Hydroxydodecanoyl-[acyl-carrier protein] + NADP+ <=> 3-Oxododecanoyl-[acp] + NADPH + H+ (R04964, EC 1.1.1.100). Catalysed by 3-oxoacyl-[acyl-carrier protein] reductase: fabG_7, fabG_2, fabG_9, fabG_1.
19. (3R)-3-Hydroxydodecanoyl-[acyl-carrier protein] <=> trans-Dodec-2-enoyl-[acp]. (3R)-3-Hydroxydodecanoyl-[acyl-carrier protein] <=> trans-Dodec-2-enoyl-[acp] + H2O (R04965, EC 4.2.1.59). Catalysed by 3-hydroxyacyl-[acyl-carrier-protein] dehydratase: fabZ_3, fabZ_4, fabZ_1, fabZ_2.
20. trans-Dodec-2-enoyl-[acp] <=> Dodecanoyl-[acyl-carrier protein]. Dodecanoyl-[acyl-carrier protein] + NAD+ <=> trans-Dodec-2-enoyl-[acp] + NADH + H+ (R04724, EC 1.3.1.9). Catalysed by enoyl-[acyl-carrier protein] reductase I: fabI_1, fabI_2. Alternatively: Dodecanoyl-[acyl-carrier protein] + NADP+ <=> trans-Dodec-2-enoyl-[acp] + NADPH + H+ (R04725, EC 1.3.1.10). Catalysed by enoyl-[acyl-carrier protein] reductase I: fabI_1, fabI_2.
21. Dodecanoyl-[acyl-carrier protein] + Malonyl-[acyl-carrier protein] => 3-Oxotetradecanoyl-[acp]. Dodecanoyl-[acyl-carrier protein] + Malonyl-[acyl-carrier protein] <=> 3-Oxotetradecanoyl-[acp] + CO2 + Acyl-carrier protein (R04726, EC 2.3.1.179). Catalysed by 3-oxoacyl-[acyl-carrier-protein] synthase II: fabF_6, fabF_7, fabF_1, fabF_5, fabF_4, fabF_2, fabF_3.
22. 3-Oxotetradecanoyl-[acp] <=> (3R)-3-Hydroxytetradecanoyl-[acyl-carrier protein]. (3R)-3-Hydroxytetradecanoyl-[acyl-carrier protein] + NADP+ <=> 3-Oxotetradecanoyl-[acp] + NADPH + H+ (R04566, EC 1.1.1.100). Catalysed by 3-oxoacyl-[acyl-carrier protein] reductase: fabG_7, fabG_2, fabG_9, fabG_1.
23. (3R)-3-Hydroxytetradecanoyl-[acyl-carrier protein] <=> trans-Tetradec-2-enoyl-[acp]. (3R)-3-Hydroxytetradecanoyl-[acyl-carrier protein] <=> trans-Tetradec-2-enoyl-[acp] + H2O (R04568, EC 4.2.1.59). Catalysed by 3-hydroxyacyl-[acyl-carrier-protein] dehydratase: fabZ_3, fabZ_4, fabZ_1, fabZ_2.
24. trans-Tetradec-2-enoyl-[acp] <=> Tetradecanoyl-[acp]. Tetradecanoyl-[acp] + NAD+ <=> trans-Tetradec-2-enoyl-[acp] + NADH + H+ (R04966, EC 1.3.1.9). Catalysed by enoyl-[acyl-carrier protein] reductase I: fabI_1, fabI_2. Alternatively: Tetradecanoyl-[acp] + NADP+ <=> trans-Tetradec-2-enoyl-[acp] + NADPH + H+ (R04967, EC 1.3.1.10). Catalysed by enoyl-[acyl-carrier protein] reductase I: fabI_1, fabI_2.
25. Tetradecanoyl-[acp] + Malonyl-[acyl-carrier protein] => 3-Oxohexadecanoyl-[acp]. Tetradecanoyl-[acp] + Malonyl-[acyl-carrier protein] <=> 3-Oxohexadecanoyl-[acp] + CO2 + Acyl-carrier protein (R04968, EC 2.3.1.179). Catalysed by 3-oxoacyl-[acyl-carrier-protein] synthase II: fabF_6, fabF_7, fabF_1, fabF_5, fabF_4, fabF_2, fabF_3.
26. 3-Oxohexadecanoyl-[acp] <=> (3R)-3-Hydroxypalmitoyl-[acyl-carrier protein]. (3R)-3-Hydroxypalmitoyl-[acyl-carrier protein] + NADP+ <=> 3-Oxohexadecanoyl-[acp] + NADPH + H+ (R04543, EC 1.1.1.100). Catalysed by 3-oxoacyl-[acyl-carrier protein] reductase: fabG_7, fabG_2, fabG_9, fabG_1.
27. (3R)-3-Hydroxypalmitoyl-[acyl-carrier protein] <=> trans-Hexadec-2-enoyl-[acp]. (3R)-3-Hydroxypalmitoyl-[acyl-carrier protein] <=> trans-Hexadec-2-enoyl-[acp] + H2O (R04544, EC 4.2.1.59). Catalysed by 3-hydroxyacyl-[acyl-carrier-protein] dehydratase: fabZ_3, fabZ_4, fabZ_1, fabZ_2.
28. trans-Hexadec-2-enoyl-[acp] <=> Hexadecanoyl-[acp]. Hexadecanoyl-[acp] + NAD+ <=> trans-Hexadec-2-enoyl-[acp] + NADH + H+ (R04969, EC 1.3.1.9). Catalysed by enoyl-[acyl-carrier protein] reductase I: fabI_1, fabI_2. Alternatively: Hexadecanoyl-[acp] + NADP+ <=> trans-Hexadec-2-enoyl-[acp] + NADPH + H+ (R04970, EC 1.3.1.10). Catalysed by enoyl-[acyl-carrier protein] reductase I: fabI_1, fabI_2.

## Fatty acid biosynthesis, initiation (module M00082, complete in this genome)
1. Acetyl-CoA <=> Malonyl-CoA. ATP + Acetyl-CoA + HCO3- <=> ADP + Orthophosphate + Malonyl-CoA (R00742, EC 6.4.1.2). Catalysed by acetyl-CoA carboxylase, biotin carboxylase subunit: accC (VT03_13250); acetyl-CoA carboxylase carboxyl transferase subunit alpha: accA (VT03_27775); acetyl-CoA carboxylase carboxyl transferase subunit beta: accD (VT03_30035); acetyl-CoA carboxylase biotin carboxyl carrier protein: accB (VT03_13255).
2. Malonyl-CoA => Malonyl-[acyl-carrier protein]. Malonyl-CoA + Acyl-carrier protein <=> CoA + Malonyl-[acyl-carrier protein] (R01626, EC 2.3.1.39). Catalysed by [acyl-carrier-protein] S-malonyltransferase: fabD (VT03_03450).
3. From the substrate of step 1: Acetyl-CoA => Acetyl-[acyl-carrier protein]. Reaction R01624. No gene is listed for this step.
4. Acetyl-[acyl-carrier protein] + Malonyl-[acyl-carrier protein] => Acetoacetyl-[acp]. Reaction R04355 (fabF_6, fabF_7, fabF_1, fabF_5, fabF_4, fabF_2, fabF_3), as in step 1 of module M00083.
  Alternative to steps 3-4: Acetyl-CoA + Malonyl-[acyl-carrier protein] => Acetoacetyl-[acp]. Acetyl-CoA + Malonyl-[acyl-carrier protein] <=> Acetoacetyl-[acp] + CoA + CO2 (R10707, EC 2.3.1.180). Catalysed by 3-oxoacyl-[acyl-carrier-protein] synthase III: fabH_4 (VT03_27625), fabH_2 (VT03_09870), fabH_3 (VT03_09890).

## Further reactions
  Hexadecanoic acid => Palmitoyl-CoA. ATP + Hexadecanoic acid + CoA <=> AMP + Palmitoyl-CoA + Diphosphate (R01280, EC 6.2.1.3). Catalysed by long-chain-fatty-acid---CoA ligase: lcfB_3 (VT03_18960).
  Acyl-[acyl-carrier protein] + Malonyl-[acyl-carrier protein] => 3-Oxoacyl-[acyl-carrier protein]. Acyl-[acyl-carrier protein] + Malonyl-[acyl-carrier protein] <=> 3-Oxoacyl-[acyl-carrier protein] + CO2 + Acyl-carrier protein (R02768, EC 2.3.1.179). Catalysed by 3-oxoacyl-[acyl-carrier-protein] synthase II: fabF_6, fabF_7, fabF_1, fabF_5, fabF_4, fabF_2, fabF_3.
  3-Oxoacyl-[acyl-carrier protein] <=> (3R)-3-Hydroxyacyl-[acyl-carrier protein]. (3R)-3-Hydroxyacyl-[acyl-carrier protein] + NADP+ <=> 3-Oxoacyl-[acyl-carrier protein] + NADPH + H+ (R02767, EC 1.1.1.100). Catalysed by 3-oxoacyl-[acyl-carrier protein] reductase: fabG_7, fabG_2, fabG_9, fabG_1.
  (3R)-3-Hydroxyacyl-[acyl-carrier protein] <=> trans-2,3-Dehydroacyl-[acyl-carrier protein]. (3R)-3-Hydroxyacyl-[acyl-carrier protein] <=> trans-2,3-Dehydroacyl-[acyl-carrier protein] + H2O (R10208, EC 4.2.1.59). Catalysed by 3-hydroxyacyl-[acyl-carrier-protein] dehydratase: fabZ_3, fabZ_4, fabZ_1, fabZ_2.
  trans-2,3-Dehydroacyl-[acyl-carrier protein] <=> Acyl-[acyl-carrier protein]. Acyl-[acyl-carrier protein] + NAD+ <=> trans-2,3-Dehydroacyl-[acyl-carrier protein] + NADH + H+ (R01403, EC 1.3.1.9). Catalysed by enoyl-[acyl-carrier protein] reductase I: fabI_1, fabI_2.
  trans-2,3-Dehydroacyl-[acyl-carrier protein] <=> Acyl-[acyl-carrier protein]. Acyl-[acyl-carrier protein] + NADP+ <=> trans-2,3-Dehydroacyl-[acyl-carrier protein] + NADPH + H+ (R01404, EC 1.3.1.10). Catalysed by enoyl-[acyl-carrier protein] reductase I: fabI_1, fabI_2.
  Hexadecanoyl-[acp] + Malonyl-[acyl-carrier protein] => 3-Oxostearoyl-[acp]. Hexadecanoyl-[acp] + Malonyl-[acyl-carrier protein] <=> 3-Oxostearoyl-[acp] + Acyl-carrier protein + CO2 (R07762, EC 2.3.1.179). Catalysed by 3-oxoacyl-[acyl-carrier-protein] synthase II: fabF_6, fabF_7, fabF_1, fabF_5, fabF_4, fabF_2, fabF_3.
  3-Oxostearoyl-[acp] <=> (3R)-3-Hydroxyoctadecanoyl-[acyl-carrier protein]. 3-Oxostearoyl-[acp] + NADPH + H+ <=> (3R)-3-Hydroxyoctadecanoyl-[acyl-carrier protein] + NADP+ (R07763, EC 1.1.1.100). Catalysed by 3-oxoacyl-[acyl-carrier protein] reductase: fabG_7, fabG_2, fabG_9, fabG_1.
  (3R)-3-Hydroxyoctadecanoyl-[acyl-carrier protein] <=> (2E)-Octadecenoyl-[acp]. (3R)-3-Hydroxyoctadecanoyl-[acyl-carrier protein] <=> (2E)-Octadecenoyl-[acp] + H2O (R07764, EC 2.3.1.-, 4.2.1.-). Catalysed by 3-hydroxyacyl-[acyl-carrier-protein] dehydratase: fabZ_3, fabZ_4, fabZ_1, fabZ_2.
  (2E)-Octadecenoyl-[acp] <=> Octadecanoyl-[acyl-carrier protein]. (2E)-Octadecenoyl-[acp] + NADH + H+ <=> Octadecanoyl-[acyl-carrier protein] + NAD+ (R07765, EC 1.3.1.9). Catalysed by enoyl-[acyl-carrier protein] reductase I: fabI_1, fabI_2.
  Long-chain fatty acid => Long-chain acyl-CoA. ATP + Long-chain fatty acid + CoA <=> AMP + Diphosphate + Long-chain acyl-CoA (R00390, EC 6.2.1.3). Catalysed by long-chain-fatty-acid---CoA ligase: lcfB_3.

## Other genes on the map
  acpP_3 (VT03_29800): Acyl carrier protein [K02078]
  acpP_1 (VT03_12225): Acyl carrier protein [K02078]
  VT03_12570: acyl carrier protein [K02078]
  VT03_09875: hypothetical protein [K02078]

## Modules complete in this genome
  beta-Oxidation, acyl-CoA synthesis (M00086)
  Fatty acid biosynthesis, initiation (M00082)
  Fatty acid biosynthesis, elongation (M00083)
